Pathway: Biosynthesis of cofactors - Achromobacter xylosoxidans NBRC 15126 = ATCC 27061
KEGG pathway axn01240
Organism: Achromobacter xylosoxidans NBRC 15126 = ATCC 27061 (Prokaryotes > Bacteria > Betaproteobacteria > Achromobacter)
Derived from the reference map by orthology, which does not show that the pathway is active here.
Only part of this genome's gene assignments is listed here.
Class: Pathway map

Pimeloyl-ACP biosynthesis, BioC-BioH pathway, malonyl-ACP => pimeloyl-ACP (module M00572, complete in this genome):
(1) Malonyl-[acyl-carrier protein] => Malonyl-[acp] methyl ester. S-Adenosyl-L-methionine + Malonyl-[acyl-carrier protein] <=> S-Adenosyl-L-homocysteine + Malonyl-[acp] methyl ester (R09543, EC 2.1.1.197). Catalysed by malonyl-CoA O-methyltransferase: AX27061_5713.
(2) Malonyl-[acp] methyl ester => 3-Ketoglutaryl-[acp] methyl ester. Reaction R10115.
(3) 3-Ketoglutaryl-[acp] methyl ester => 3-Hydroxyglutaryl-[acp] methyl ester. 3-Ketoglutaryl-[acp] methyl ester + NADPH + H+ <=> 3-Hydroxyglutaryl-[acp] methyl ester + NADP+ (R10116, EC 1.1.1.100). Catalysed by 3-oxoacyl-[acyl-carrier protein] reductase: AX27061_3937, AX27061_4275, AX27061_5637.
(4) 3-Hydroxyglutaryl-[acp] methyl ester => Enoylglutaryl-[acp] methyl ester. 3-Hydroxyglutaryl-[acp] methyl ester <=> Enoylglutaryl-[acp] methyl ester + H2O (R10117, EC 4.2.1.59). Catalysed by 3-hydroxyacyl-[acyl-carrier-protein] dehydratase: AX27061_2502.
(5) Enoylglutaryl-[acp] methyl ester => Glutaryl-[acp] methyl ester. Reaction R10118.
(6) Glutaryl-[acp] methyl ester => 3-Ketopimeloyl-[acp] methyl ester. Reaction R10119.
(7) 3-Ketopimeloyl-[acp] methyl ester => 3-Hydroxypimeloyl-[acp] methyl ester. 3-Ketopimeloyl-[acp] methyl ester + NADPH + H+ <=> 3-Hydroxypimeloyl-[acp] methyl ester + NADP+ (R10120, EC 1.1.1.100). Catalysed by 3-oxoacyl-[acyl-carrier protein] reductase: AX27061_3937, AX27061_4275, AX27061_5637.
(8) 3-Hydroxypimeloyl-[acp] methyl ester => Enoylpimeloyl-[acp] methyl ester. 3-Hydroxypimeloyl-[acp] methyl ester <=> Enoylpimeloyl-[acp] methyl ester + H2O (R10121, EC 4.2.1.59). Catalysed by 3-hydroxyacyl-[acyl-carrier-protein] dehydratase: AX27061_2502.
(9) Enoylpimeloyl-[acp] methyl ester => Pimeloyl-[acyl-carrier protein] methyl ester. Reaction R10122.
(10) Pimeloyl-[acyl-carrier protein] methyl ester => Pimeloyl-[acyl-carrier protein]. Pimeloyl-[acyl-carrier protein] methyl ester + H2O <=> Pimeloyl-[acyl-carrier protein] + Methanol (R09725, EC 3.1.1.85). Catalysed by pimeloyl-[acyl-carrier protein] methyl ester esterase: AX27061_4590.

Adenine ribonucleotide biosynthesis, IMP => ADP,ATP (module M00049, complete in this genome):
(1) IMP => N6-(1,2-Dicarboxyethyl)-AMP. GTP + IMP + L-Aspartate <=> GDP + Orthophosphate + N6-(1,2-Dicarboxyethyl)-AMP (R01135, EC 6.3.4.4). Catalysed by adenylosuccinate synthase: AX27061_1995.
(2) N6-(1,2-Dicarboxyethyl)-AMP => AMP. N6-(1,2-Dicarboxyethyl)-AMP <=> Fumarate + AMP (R01083, EC 4.3.2.2). Catalysed by adenylosuccinate lyase: AX27061_1805.
(3) AMP => ADP. ATP + AMP <=> 2 ADP (R00127, EC 2.7.4.3). Catalysed by adenylate kinase: AX27061_3910.
(4) ADP => ATP. ATP + NDP <=> ADP + Nucleoside triphosphate (R00331, EC 2.7.4.6). Catalysed by nucleoside-diphosphate kinase: AX27061_1981.

Glutathione biosynthesis, glutamate => glutathione (module M00118, complete in this genome):
(1) L-Glutamate => gamma-L-Glutamyl-L-cysteine. ATP + L-Glutamate + L-Cysteine <=> ADP + Orthophosphate + gamma-L-Glutamyl-L-cysteine (R00894, EC 6.3.2.2). Catalysed by glutamate---cysteine ligase: AX27061_0469.
(2) gamma-L-Glutamyl-L-cysteine => Glutathione. ATP + gamma-L-Glutamyl-L-cysteine + Glycine <=> ADP + Orthophosphate + Glutathione (R00497, EC 6.3.2.3). Catalysed by glutathione synthase: AX27061_2078.

Further reactions:
* 5-Aminolevulinate => Porphobilinogen. 2 5-Aminolevulinate <=> Porphobilinogen + 2 H2O (R00036, EC 4.2.1.24). Catalysed by porphobilinogen synthase: AX27061_5972.
* Hydroxymethylbilane => Uroporphyrinogen III. Hydroxymethylbilane <=> Uroporphyrinogen III + H2O (R03165, EC 4.2.1.75). Catalysed by uroporphyrinogen-III synthase: AX27061_1763.
* Riboflavin => FMN. ATP + Riboflavin <=> ADP + FMN (R00549, EC 2.7.1.26). Catalysed by riboflavin kinase / FMN adenylyltransferase: AX27061_3849.
* FMN => FAD. ATP + FMN <=> Diphosphate + FAD (R00161, EC 2.7.7.2). Catalysed by riboflavin kinase / FMN adenylyltransferase: AX27061_3849.
* Aminoimidazole ribotide => 4-Amino-2-methyl-5-(phosphooxymethyl)pyrimidine. Aminoimidazole ribotide + S-Adenosyl-L-methionine <=> 4-Amino-2-methyl-5-(phosphooxymethyl)pyrimidine + 5'-Deoxyadenosine + L-Methionine + Formate + CO (R03472, EC 4.1.99.17). Catalysed by phosphomethylpyrimidine synthase: AX27061_5698.
* Thiamin monophosphate => Thiamin diphosphate. ATP + Thiamin monophosphate <=> ADP + Thiamin diphosphate (R00617, EC 2.7.4.16). Catalysed by thiamine-monophosphate kinase: AX27061_5295.
* Demethylmenaquinol => Menaquinol. Demethylmenaquinol + S-Adenosyl-L-methionine <=> Menaquinol + S-Adenosyl-L-homocysteine (R09736, EC 2.1.1.163). Catalysed by demethylmenaquinone methyltransferase / 2-methoxy-6-polyprenyl-1,4-benzoquinol methylase: AX27061_0504.
* 4-Hydroxy-3-polyprenylbenzoate => 2-Polyprenylphenol. 2-Polyprenylphenol + CO2 <=> 4-Hydroxy-3-polyprenylbenzoate (R04985, EC 4.1.1.98). Catalysed by flavin prenyltransferase: AX27061_5656.
* 2-Methoxy-6-all-trans-polyprenyl-1,4-benzoquinol => 5-Methoxy-2-methyl-3-(all-trans-polyprenyl)benzene-1,4-diol. S-Adenosyl-L-methionine + 2-Methoxy-6-all-trans-polyprenyl-1,4-benzoquinol <=> S-Adenosyl-L-homocysteine + 5-Methoxy-2-methyl-3-(all-trans-polyprenyl)benzene-1,4-diol (R09737, EC 2.1.1.201). Catalysed by demethylmenaquinone methyltransferase / 2-methoxy-6-polyprenyl-1,4-benzoquinol methylase: AX27061_0504.
* L-Tryptophan => L-Formylkynurenine. L-Tryptophan + Oxygen <=> L-Formylkynurenine (R00678, EC 1.13.11.11). Catalysed by tryptophan 2,3-dioxygenase: AX27061_1667.
* L-Formylkynurenine => L-Kynurenine. L-Formylkynurenine + H2O <=> Formate + L-Kynurenine (R01959, EC 3.5.1.9). Catalysed by arylformamidase: AX27061_0463, AX27061_4148; arylformamidase: AX27061_1669.
* 3-Hydroxy-L-kynurenine => 3-Hydroxyanthranilate. 3-Hydroxy-L-kynurenine + H2O <=> 3-Hydroxyanthranilate + L-Alanine (R02668, EC 3.7.1.3). Catalysed by kynureninase: AX27061_5056.
* 7,8-Dihydroneopterin => 6-(Hydroxymethyl)-7,8-dihydropterin. 7,8-Dihydroneopterin <=> Glycolaldehyde + 6-(Hydroxymethyl)-7,8-dihydropterin (R03504, EC 4.1.2.25). Catalysed by 7,8-dihydroneopterin aldolase/epimerase/oxygenase: AX27061_0378.
* Dihydropteroate => Dihydrofolate. ATP + Dihydropteroate + L-Glutamate <=> ADP + Orthophosphate + Dihydrofolate (R02237, EC 6.3.2.12, 6.3.2.17). Catalysed by dihydrofolate synthase / folylpolyglutamate synthase: AX27061_2482.
* 2-Polyprenylphenol => 2-Polyprenyl-6-hydroxyphenol. 2-Polyprenylphenol + Prephenate + Acceptor <=> 2-Polyprenyl-6-hydroxyphenol + Phenylpyruvate + CO2 + Reduced acceptor (R13439, EC 1.97.1.15). Catalysed by 2-(all-trans-polyprenyl)phenol 6-hydroxylase (prephenate) UbiU: AX27061_3071; 2-(all-trans-polyprenyl)phenol 6-hydroxylase (prephenate) UbiV: AX27061_3070.
* 5-Methoxy-2-methyl-3-(all-trans-polyprenyl)benzene-1,4-diol => 3-Demethylubiquinol. 5-Methoxy-2-methyl-3-(all-trans-polyprenyl)benzene-1,4-diol + Prephenate + Acceptor <=> 3-Demethylubiquinol + Phenylpyruvate + CO2 + Reduced acceptor (R13441, EC 1.97.1.15). Catalysed by 2-(all-trans-polyprenyl)phenol 6-hydroxylase (prephenate) UbiU: AX27061_3071; 2-(all-trans-polyprenyl)phenol 6-hydroxylase (prephenate) UbiV: AX27061_3070.
* 2-Oxo-3-hydroxy-4-phosphobutanoate <=> O-Phospho-4-hydroxy-L-threonine. O-Phospho-4-hydroxy-L-threonine + 2-Oxoglutarate <=> 2-Oxo-3-hydroxy-4-phosphobutanoate + L-Glutamate (R05085, EC 2.6.1.52). Catalysed by phosphoserine aminotransferase: AX27061_1612.
* Pantetheine 4'-phosphate => Dephospho-CoA. ATP + Pantetheine 4'-phosphate <=> Diphosphate + Dephospho-CoA (R03035, EC 2.7.7.3). Catalysed by pantetheine-phosphate adenylyltransferase: AX27061_5309.
* L-Glutamine => Carbamoyl phosphate. 2 ATP + L-Glutamine + HCO3- + H2O <=> 2 ADP + Orthophosphate + L-Glutamate + Carbamoyl phosphate (R00575, EC 6.3.5.5). Catalysed by carbamoyl-phosphate synthase large subunit: AX27061_4805; carbamoyl-phosphate synthase small subunit: AX27061_4806.
* Carbamoyl phosphate => N-Carbamoyl-L-aspartate. Carbamoyl phosphate + L-Aspartate <=> Orthophosphate + N-Carbamoyl-L-aspartate (R01397, EC 2.1.3.2). Catalysed by aspartate carbamoyltransferase catalytic subunit: AX27061_0617, AX27061_1744.
* Orotate + 5-Phospho-alpha-D-ribose 1-diphosphate => Orotidine 5'-phosphate. Orotidine 5'-phosphate + Diphosphate <=> Orotate + 5-Phospho-alpha-D-ribose 1-diphosphate (R01870, EC 2.4.2.10). Catalysed by orotate phosphoribosyltransferase: AX27061_5789.
* Pimeloyl-[acyl-carrier protein] => 8-Amino-7-oxononanoate. Pimeloyl-[acyl-carrier protein] + L-Alanine <=> 8-Amino-7-oxononanoate + Acyl-carrier protein + CO2 (R10124, EC 2.3.1.47). Catalysed by 8-amino-7-oxononanoate synthase: AX27061_4589.
* Pimeloyl-CoA => 8-Amino-7-oxononanoate. Pimeloyl-CoA + L-Alanine <=> 8-Amino-7-oxononanoate + CoA + CO2 (R03210, EC 2.3.1.47). Catalysed by 8-amino-7-oxononanoate synthase: AX27061_4589.
* L-Aspartate => Iminoaspartate. L-Aspartate + Oxygen <=> Iminoaspartate + Hydrogen peroxide (R00481, EC 1.4.3.16). Catalysed by L-aspartate oxidase: AX27061_0265.
* L-Aspartate => beta-Alanine. L-Aspartate <=> beta-Alanine + CO2 (R00489, EC 4.1.1.11). Catalysed by aspartate 1-decarboxylase: AX27061_1964.
* (8S)-3',8-Cyclo-7,8-dihydroguanosine 5'-triphosphate => Precursor Z. (8S)-3',8-Cyclo-7,8-dihydroguanosine 5'-triphosphate + H2O <=> Precursor Z + Diphosphate (R11372, EC 4.6.1.17). Catalysed by cyclic pyranopterin monophosphate synthase: AX27061_4981.
* Precursor Z => Molybdopterin. Precursor Z + 2 Thiocarboxy-[sulfur-carrier protein] <=> Molybdopterin + 2 Sulfur-carrier protein (R09395, EC 2.8.1.12). Catalysed by molybdopterin synthase catalytic subunit: AX27061_4983.
* Molybdopterin => Adenylated molybdopterin. ATP + Molybdopterin <=> Diphosphate + Adenylated molybdopterin (R09726, EC 2.7.7.75). Catalysed by molybdopterin adenylyltransferase: AX27061_4903.
* 3-Aminopropanal => beta-Alanine. 3-Aminopropanal + NAD+ + H2O <=> beta-Alanine + NADH + H+ (R00904, EC 1.2.1.3). Catalysed by aldehyde dehydrogenase (NAD+): AX27061_2344.
* UDP <=> UTP. ATP + UDP <=> ADP + UTP (R00156, EC 2.7.4.6). Catalysed by nucleoside-diphosphate kinase: AX27061_1981.
* CTP <=> CDP. ATP + CDP <=> ADP + CTP (R00570, EC 2.7.4.6). Catalysed by nucleoside-diphosphate kinase: AX27061_1981.
* Tetrahydrofolate => 5,10-Methylenetetrahydrofolate. 5,10-Methylenetetrahydrofolate + Glycine + H2O <=> Tetrahydrofolate + L-Serine (R00945, EC 2.1.2.1). Catalysed by glycine hydroxymethyltransferase: AX27061_0693.
* GTP => 7,8-Dihydroneopterin 3'-triphosphate. GTP + H2O <=> 7,8-Dihydroneopterin 3'-triphosphate + Formate (R00424, EC 3.5.4.16). Catalysed by GTP cyclohydrolase IA: AX27061_3132; GTP cyclohydrolase IB: AX27061_1717.
* Tetrahydrofolate <=> THF-L-glutamate. ATP + Tetrahydrofolate + L-Glutamate <=> ADP + Orthophosphate + THF-L-glutamate (R00942, EC 6.3.2.17). Catalysed by dihydrofolate synthase / folylpolyglutamate synthase: AX27061_2482.
* Thiamine => 5-(2-Hydroxyethyl)-4-methylthiazole + 4-Amino-5-hydroxymethyl-2-methylpyrimidine. Thiamine + H2O <=> 4-Amino-5-hydroxymethyl-2-methylpyrimidine + 5-(2-Hydroxyethyl)-4-methylthiazole + H+ (R02133, EC 3.5.99.2). Catalysed by thiaminase (transcriptional activator TenA): AX27061_5826.
* Enzyme N6-(dihydrolipoyl)lysine <=> Enzyme N6-(lipoyl)lysine. Enzyme N6-(dihydrolipoyl)lysine + NAD+ <=> Enzyme N6-(lipoyl)lysine + NADH + H+ (R07618, EC 1.8.1.4). Catalysed by dihydrolipoyl dehydrogenase: AX27061_1554, AX27061_2361, AX27061_2412, AX27061_2652, AX27061_5604.
* Octanoic acid => [Lipoyl-carrier protein E2]-N6-octanoyl-L-lysine. ATP + Octanoic acid + Lipoyl-carrier protein E2 <=> [Lipoyl-carrier protein E2]-N6-octanoyl-L-lysine + AMP + Diphosphate (R12429, EC 6.3.1.20). Catalysed by lipoate---protein ligase: AX27061_2537.
* THF-polyglutamate <=> THF-polyglutamate. ATP + THF-polyglutamate(n) + L-Glutamate <=> ADP + Orthophosphate + THF-polyglutamate(n+1) (R04241, EC 6.3.2.17). Catalysed by dihydrofolate synthase / folylpolyglutamate synthase: AX27061_2482.

Modules complete in this genome:
* Adenine ribonucleotide biosynthesis, IMP => ADP,ATP (M00049)
* Ubiquinone biosynthesis, prokaryotes, chorismate (+ polyprenyl-PP) => ubiquinol (M00117)
* Glutathione biosynthesis, glutamate => glutathione (M00118)
* Pantothenate biosynthesis, valine/L-aspartate => pantothenate (M00119)
* Coenzyme A biosynthesis, pantothenate => CoA (M00120)
* Heme biosynthesis, plants and bacteria, glutamate => heme (M00121)
* Biotin biosynthesis, pimeloyl-ACP/CoA => biotin (M00123)
* Pimeloyl-ACP biosynthesis, BioC-BioH pathway, malonyl-ACP => pimeloyl-ACP (M00572)
